One subsystem of AGORA2 Haemophilus influenzae RdAW, a genome-scale metabolic model of Haemophilus influenzae RdAW, version 2.01: 18 reactions and 16 genes.
Reactions are grouped by the subsystem they have in other AGORA2 strains.

reaction | equation | compartment | EC | gene rule | PMID
Methyltransferase | 5 Methyltetrahydropteroyltri L glutamate + S-Adenosyl-L-homocysteine + proton <=> S-Adenosyl-L-methionine + Tetrahydropteroyltri L glutamate | cytoplasm | 2.1.1.- | HICG_RS02570 | -
S-adenosylhomocysteine nucleosidase reversible | S-Adenosyl-L-homocysteine + Water <=> Adenine + S-Ribosyl-L-homocysteine | cytoplasm | 3.2.2.9 | HICG_RS02375 and HICG_RS02375 | -
S-ribosylhomocysteine cleavage enzyme | S-Ribosyl-L-homocysteine => 4,5-dihydroxy-2,3-pentanedione + L-homocysteine | cytoplasm | 4.4.1.21 | HICG_RS05535 | -
O-Acetyl-L-homoserine acetate-lyase | O-Acetyl-L-homoserine + Reduced thioredoxin + thiosulfate(2-) <=> Acetate + proton + L-homocysteine + Sulfite + Oxidized thioredoxin | cytoplasm | 2.5.1.49 | - | -
cysteine synthase (Thiosulfate) | O-Acetyl-L-serine + Reduced thioredoxin + thiosulfate(2-) <=> Acetate + L-cysteine + proton + Sulfite + Oxidized thioredoxin | cytoplasm | 2.5.1.47 | HICG_RS06775 | -
Cysteine Desulfhydrase | L-cysteine + Water => Hydrogen sulfide + Ammonium + Pyruvate | cytoplasm | 4.4.1.1 | HICG_RS01375 | -
cysteine synthase | O-Acetyl-L-serine + Hydrogen sulfide => Acetate + L-cysteine + proton | cytoplasm | 2.5.1.47 | 656912.3.382_5.peg | -
O-Acetyl-L-homoserine succinate-lyase (adding cysteine) | O-Acetyl-L-homoserine + L-cysteine => Acetate + L-cystathionine + proton | cytoplasm | 2.5.1.48 | 656912.3.810.peg | -
O-succinylhomoserine lyase reversible | L-cysteine + O-Succinyl-L-homoserine <=> L-cystathionine + proton + Succinate | cytoplasm | 4.2.99.9 | HICG_RS04695 | -
O-succinylhomoserine lyase (elimination), reversible | Water + O-Succinyl-L-homoserine <=> 2-Oxobutanoate + proton + Ammonium + Succinate | cytoplasm | 4.2.99.9 | HICG_RS04695 | -
L-methionine-S-oxide reductase, reversible | L-Methionine Sulfoxide + Reduced thioredoxin <=> Water + L-methionine + Oxidized thioredoxin | cytoplasm | 1.8.4.13, 1.8.4.14 | HICG_RS04215 | -
Methionine Adenosyltransferase | ATP + Water + L-methionine => S-Adenosyl-L-methionine + hydrogenphosphate + Diphosphate | cytoplasm | 2.5.1.6 | HICG_RS02170 | -
Cystathionine Beta-Synthase | L-homocysteine + L-serine => L-cystathionine + Water | cytoplasm | 4.2.1.22 | 656912.3.382_5.peg | -
Methionine Synthase | 5-Methyltetrahydrofolate + L-homocysteine => proton + L-methionine + 5,6,7,8-Tetrahydrofolate | cytoplasm | 2.1.1.13 | 656912.3.324.peg or 656912.3.325.peg | -
5 methyltetrahydropteroyltriglutamate homocysteine S methyltransferase | 5 Methyltetrahydropteroyltri L glutamate + L-homocysteine => L-methionine + Tetrahydropteroyltri L glutamate | cytoplasm | 2.1.1.14 | 656912.3.1256_18.peg | -
homoserine O-trans-acetylase | Acetyl-CoA + L-homoserine <=> O-Acetyl-L-homoserine + Coenzyme A | cytoplasm | 2.3.1.31 | 656912.3.1392.peg | -
Serine acetyltransferase (EC 2.3.1.30) | Acetyl-CoA + L-serine => O-Acetyl-L-serine + Coenzyme A | cytoplasm | 2.3.1.30 | 656912.3.1638_1.peg | -
L-Serine Ammonia-Lyase Ec:4.3.1.17 | L-serine => Ammonium + Pyruvate | cytoplasm | 4.3.1.17 | HICG_RS03635 and HICG_RS03635 | -

Genes: HICG_RS02570, HICG_RS02375, HICG_RS01375, 656912.3.382_5.peg, HICG_RS06775, 656912.3.1392.peg, HICG_RS02170, 656912.3.810.peg, 656912.3.324.peg, 656912.3.325.peg, HICG_RS04215, 656912.3.1256_18.peg, HICG_RS05535, 656912.3.1638_1.peg, HICG_RS04695, HICG_RS03635

Subsystem: Methionine and cysteine metabolism